One subsystem of Path2Models BMID000000141125, a genome-scale metabolic model of Haliscomenobacter hydrossis (strain ATCC 27775 / DSM 1100 / LMG 10767 / O): 3 reactions and 7 genes.
The model assigns no subsystems; reactions are grouped by the KEGG pathway of their KEGG reaction, so a group may be only a fragment of its pathway. Arrows are two-way because the pipeline did not curate directions.

1. L-Phenylalanine:2-oxoglutarate aminotransferase, EC 2.6.1.1, 2.6.1.24, 2.6.1.42, 2.6.1.5, 2.6.1.57, 2.6.1.58, 2.6.1.60, 2.6.1.7, 2.6.1.9
   2-oxoglutarate + L-phenylalanine <=> keto-phenylpyruvate + L-glutamate  (intracellular)
   Genes: Halhy_3197 or Halhy_3419 or Halhy_5011 or Halhy_0199 or Halhy_6152 or MetaCyc_GI21_202_MONOMER or MetaCyc_GI21_6206_MONOMER

2. L-phenylalanine:pyruvate aminotransferase, EC 2.6.1.58
   pyruvate + L-phenylalanine <=> keto-phenylpyruvate + L-alanine zwitterion  (intracellular)
   Genes: Halhy_0199 or Halhy_3197 or Halhy_3419 or Halhy_5011 or Halhy_6152

3. (S)-2-Amino-6-oxohexanoate hydro-lyase (spontaneous), EC 1.4.1.18
   H(+) + H2O + L-1-piperideine-6-carboxylate <=> allysine zwitterion  (intracellular)

Genes: Halhy_3197, Halhy_3419, Halhy_5011, Halhy_0199, Halhy_6152, MetaCyc_GI21_202_MONOMER, MetaCyc_GI21_6206_MONOMER

Subsystem: Tropane, piperidine and pyridine alkaloid biosynthesis